A KEGG organism pathway
Organism: Bradyrhizobium brasilense CB627 (Prokaryotes > Bacteria > Alphaproteobacteria > Bradyrhizobium) (part 2 of 2)
Projected from a reference pathway through KEGG orthologs, so not all of it need apply to this organism.

Reaction sequence 15 (genes listed for only part of it)
(1) GTP => 2,5-Diamino-6-(5-phospho-D-ribosylamino)pyrimidin-4(3H)-one. GTP + 4 H2O <=> Formate + 2,5-Diamino-6-(5-phospho-D-ribosylamino)pyrimidin-4(3H)-one + 2 Orthophosphate (R00425, EC 3.5.4.25). Catalysed by 3,4-dihydroxy 2-butanone 4-phosphate synthase / GTP cyclohydrolase II: ribB (QA636_32420).
(2) 2,5-Diamino-6-(5-phospho-D-ribosylamino)pyrimidin-4(3H)-one => 5-Amino-6-(5'-phosphoribosylamino)uracil. 2,5-Diamino-6-(5-phospho-D-ribosylamino)pyrimidin-4(3H)-one + H2O <=> 5-Amino-6-(5'-phosphoribosylamino)uracil + Ammonia (R03459, EC 3.5.4.26). Catalysed by diaminohydroxyphosphoribosylaminopyrimidine deaminase / 5-amino-6-(5-phosphoribosylamino)uracil reductase: ribD (QA636_20860).
(3) 5-Amino-6-(5'-phosphoribosylamino)uracil => 5-Amino-6-(5'-phospho-D-ribitylamino)uracil. 5-Amino-6-(5'-phospho-D-ribitylamino)uracil + NADP+ <=> 5-Amino-6-(5'-phosphoribosylamino)uracil + NADPH + H+ (R03458, EC 1.1.1.193). Catalysed by diaminohydroxyphosphoribosylaminopyrimidine deaminase / 5-amino-6-(5-phosphoribosylamino)uracil reductase: ribD.
(4) 5-Amino-6-(5'-phospho-D-ribitylamino)uracil => 5-Amino-6-(1-D-ribitylamino)uracil. Reaction R07280. No gene is listed for this step.
(5) New starting compound: D-Ribulose 5-phosphate => L-3,4-Dihydroxybutan-2-one 4-phosphate. D-Ribulose 5-phosphate <=> L-3,4-Dihydroxybutan-2-one 4-phosphate + Formate (R07281, EC 4.1.99.12). Catalysed by 3,4-dihydroxy 2-butanone 4-phosphate synthase / GTP cyclohydrolase II: ribB.
(6) 5-Amino-6-(1-D-ribitylamino)uracil + L-3,4-Dihydroxybutan-2-one 4-phosphate => 6,7-Dimethyl-8-(D-ribityl)lumazine. 5-Amino-6-(1-D-ribitylamino)uracil + L-3,4-Dihydroxybutan-2-one 4-phosphate <=> 6,7-Dimethyl-8-(D-ribityl)lumazine + 2 H2O + Orthophosphate (R04457, EC 2.5.1.78). Catalysed by 6,7-dimethyl-8-ribityllumazine synthase: ribH (QA636_20870), QA636_36940.
(7) 6,7-Dimethyl-8-(D-ribityl)lumazine => Riboflavin. 2 6,7-Dimethyl-8-(D-ribityl)lumazine <=> Riboflavin + 5-Amino-6-(1-D-ribitylamino)uracil (R00066, EC 2.5.1.9). Catalysed by riboflavin synthase: QA636_20865.
(8) Riboflavin => FMN. ATP + Riboflavin <=> ADP + FMN (R00549, EC 2.7.1.26). Catalysed by riboflavin kinase / FMN adenylyltransferase: QA636_26970, QA636_37070.
(9) FMN => FAD. ATP + FMN <=> Diphosphate + FAD (R00161, EC 2.7.7.2). Catalysed by riboflavin kinase / FMN adenylyltransferase: QA636_26970, QA636_37070.

Reaction sequence 16 (genes listed for only part of it)
(1) Malonyl-[acyl-carrier protein] => Malonyl-[acp] methyl ester. Reaction R09543. No gene is listed for this step.
(2) Malonyl-[acp] methyl ester => 3-Ketoglutaryl-[acp] methyl ester. Malonyl-[acp] methyl ester + Malonyl-[acyl-carrier protein] <=> 3-Ketoglutaryl-[acp] methyl ester + CO2 + Acyl-carrier protein (R10115, EC 2.3.1.179, 2.3.1.41). Catalysed by 3-oxoacyl-[acyl-carrier-protein] synthase I: fabB (QA636_00270); 3-oxoacyl-[acyl-carrier-protein] synthase II: fabF (QA636_10025), fabF (QA636_25015), QA636_26575, QA636_26580.
(3) 3-Ketoglutaryl-[acp] methyl ester => 3-Hydroxyglutaryl-[acp] methyl ester. 3-Ketoglutaryl-[acp] methyl ester + NADPH + H+ <=> 3-Hydroxyglutaryl-[acp] methyl ester + NADP+ (R10116, EC 1.1.1.100). Catalysed by 3-oxoacyl-[acyl-carrier protein] reductase: QA636_06030, fabG (QA636_25025), QA636_26665, QA636_28640, QA636_31880, QA636_32020, QA636_34365, QA636_35250, QA636_38545, QA636_39220, QA636_39225.
(4) 3-Hydroxyglutaryl-[acp] methyl ester => Enoylglutaryl-[acp] methyl ester. 3-Hydroxyglutaryl-[acp] methyl ester <=> Enoylglutaryl-[acp] methyl ester + H2O (R10117, EC 4.2.1.59). Catalysed by 3-hydroxyacyl-[acyl-carrier-protein] dehydratase: fabZ (QA636_21725), QA636_26570.
(5) Enoylglutaryl-[acp] methyl ester => Glutaryl-[acp] methyl ester. Enoylglutaryl-[acp] methyl ester + NADPH + H+ <=> Glutaryl-[acp] methyl ester + NADP+ (R10118, EC 1.3.1.10). Catalysed by enoyl-[acyl-carrier protein] reductase I: fabI (QA636_15280).
(6) Glutaryl-[acp] methyl ester => 3-Ketopimeloyl-[acp] methyl ester. Glutaryl-[acp] methyl ester + Malonyl-[acyl-carrier protein] <=> 3-Ketopimeloyl-[acp] methyl ester + CO2 + Acyl-carrier protein (R10119, EC 2.3.1.179, 2.3.1.41). Catalysed by 3-oxoacyl-[acyl-carrier-protein] synthase I: fabB; 3-oxoacyl-[acyl-carrier-protein] synthase II: fabF, QA636_26575, QA636_26580.
(7) 3-Ketopimeloyl-[acp] methyl ester => 3-Hydroxypimeloyl-[acp] methyl ester. 3-Ketopimeloyl-[acp] methyl ester + NADPH + H+ <=> 3-Hydroxypimeloyl-[acp] methyl ester + NADP+ (R10120, EC 1.1.1.100). Catalysed by 3-oxoacyl-[acyl-carrier protein] reductase: QA636_06030, fabG, QA636_26665, QA636_28640, QA636_31880, QA636_32020, QA636_34365, QA636_35250, QA636_38545, QA636_39220, QA636_39225.
(8) 3-Hydroxypimeloyl-[acp] methyl ester => Enoylpimeloyl-[acp] methyl ester. 3-Hydroxypimeloyl-[acp] methyl ester <=> Enoylpimeloyl-[acp] methyl ester + H2O (R10121, EC 4.2.1.59). Catalysed by 3-hydroxyacyl-[acyl-carrier-protein] dehydratase: fabZ, QA636_26570.
(9) Enoylpimeloyl-[acp] methyl ester => Pimeloyl-[acyl-carrier protein] methyl ester. Enoylpimeloyl-[acp] methyl ester + NADPH + H+ <=> Pimeloyl-[acyl-carrier protein] methyl ester + NADP+ (R10122, EC 1.3.1.10). Catalysed by enoyl-[acyl-carrier protein] reductase I: fabI.
(10) Pimeloyl-[acyl-carrier protein] methyl ester => Pimeloyl-[acyl-carrier protein]. Reaction R09725. No gene is listed for this step.

Reaction sequence 17
(1) L-Glutamine => Carbamoyl phosphate. 2 ATP + L-Glutamine + HCO3- + H2O <=> 2 ADP + Orthophosphate + L-Glutamate + Carbamoyl phosphate (R00575, EC 6.3.5.5). Catalysed by carbamoyl-phosphate synthase large subunit: carB (QA636_36830); carbamoyl-phosphate synthase small subunit: carA (QA636_36790).
(2) Carbamoyl phosphate => N-Carbamoyl-L-aspartate. Carbamoyl phosphate + L-Aspartate <=> Orthophosphate + N-Carbamoyl-L-aspartate (R01397, EC 2.1.3.2). Catalysed by aspartate carbamoyltransferase catalytic subunit: QA636_20415.
(3) N-Carbamoyl-L-aspartate => (S)-Dihydroorotate. (S)-Dihydroorotate + H2O <=> N-Carbamoyl-L-aspartate (R01993, EC 3.5.2.3). Catalysed by dihydroorotase: QA636_12870, QA636_18240, QA636_20410.
(4) (S)-Dihydroorotate => Orotate. (S)-Dihydroorotate + Quinone <=> Orotate + Hydroquinone (R01868, EC 1.3.5.2). Catalysed by dihydroorotate dehydrogenase: QA636_40110.
(5) Orotate + 5-Phospho-alpha-D-ribose 1-diphosphate => Orotidine 5'-phosphate. Orotidine 5'-phosphate + Diphosphate <=> Orotate + 5-Phospho-alpha-D-ribose 1-diphosphate (R01870, EC 2.4.2.10). Catalysed by orotate phosphoribosyltransferase: pyrE (QA636_04110).
(6) Orotidine 5'-phosphate => UMP. Orotidine 5'-phosphate <=> UMP + CO2 (R00965, EC 4.1.1.23). Catalysed by orotidine-5'-phosphate decarboxylase: pyrF (QA636_00845).

Reaction sequence 18 (genes listed for only part of it)
(1) Sulfur-carrier protein => Adenylyl-[sulfur-carrier protein]. Reaction R07459. No gene is listed for this step.
(2) Adenylyl-[sulfur-carrier protein] => Thiocarboxy-[sulfur-carrier protein]. Reaction R07461. No gene is listed for this step.
(3) New starting compound: Glycine => Iminoglycine. Glycine + Oxygen <=> Iminoglycine + Hydrogen peroxide (R07463, EC 1.4.3.19). Catalysed by glycine oxidase: QA636_12965.
(4) 1-Deoxy-D-xylulose 5-phosphate + Iminoglycine + Thiocarboxy-[sulfur-carrier protein] => 2-[(2R,5Z)-2-Carboxy-4-methylthiazol-5(2H)-ylidene]ethyl phosphate. 1-Deoxy-D-xylulose 5-phosphate + Iminoglycine + Thiocarboxy-[sulfur-carrier protein] <=> 2-[(2R,5Z)-2-Carboxy-4-methylthiazol-5(2H)-ylidene]ethyl phosphate + Sulfur-carrier protein + 2 H2O (R10247, EC 2.8.1.10). Catalysed by thiazole synthase: QA636_12955.
(5) 2-[(2R,5Z)-2-Carboxy-4-methylthiazol-5(2H)-ylidene]ethyl phosphate => 2-(2-Carboxy-4-methylthiazol-5-yl)ethyl phosphate. Reaction R09977. No gene is listed for this step.
(6) New starting compound: Aminoimidazole ribotide => 4-Amino-2-methyl-5-(phosphooxymethyl)pyrimidine. Aminoimidazole ribotide + S-Adenosyl-L-methionine <=> 4-Amino-2-methyl-5-(phosphooxymethyl)pyrimidine + 5'-Deoxyadenosine + L-Methionine + Formate + CO (R03472, EC 4.1.99.17). Catalysed by phosphomethylpyrimidine synthase: thiC (QA636_12945).
(7) 4-Amino-2-methyl-5-(phosphooxymethyl)pyrimidine => 4-Amino-5-hydroxymethyl-2-methylpyrimidine diphosphate. ATP + 4-Amino-2-methyl-5-(phosphooxymethyl)pyrimidine <=> ADP + 4-Amino-5-hydroxymethyl-2-methylpyrimidine diphosphate (R04509, EC 2.7.4.7). Catalysed by hydroxymethylpyrimidine/phosphomethylpyrimidine kinase: thiD (QA636_16460).
(8) 4-Amino-5-hydroxymethyl-2-methylpyrimidine diphosphate + 2-(2-Carboxy-4-methylthiazol-5-yl)ethyl phosphate => Thiamin monophosphate. 4-Amino-5-hydroxymethyl-2-methylpyrimidine diphosphate + 2-(2-Carboxy-4-methylthiazol-5-yl)ethyl phosphate <=> Thiamin monophosphate + Diphosphate + CO2 (R10712, EC 2.5.1.3). Catalysed by thiamine-phosphate pyrophosphorylase: thiE (QA636_12950), QA636_38475.
(9) Thiamin monophosphate => Thiamin diphosphate. ATP + Thiamin monophosphate <=> ADP + Thiamin diphosphate (R00617, EC 2.7.4.16). Catalysed by thiamine-monophosphate kinase: thiL (QA636_20880).

Reaction sequence 19 (genes listed for only part of it)
(1) Chorismate <=> 4-Hydroxybenzoate. Reaction R01302. No gene is listed for this step.
(2) 4-Hydroxybenzoate + all-trans-Polyprenyl diphosphate => 4-Hydroxy-3-polyprenylbenzoate. all-trans-Polyprenyl diphosphate + 4-Hydroxybenzoate <=> 4-Hydroxy-3-polyprenylbenzoate + Diphosphate (R05000, EC 2.5.1.39). Catalysed by 4-hydroxybenzoate polyprenyltransferase: ubiA (QA636_37235).
(3) 4-Hydroxy-3-polyprenylbenzoate => 2-Polyprenylphenol. Reaction R04985. No gene is listed for this step.
(4) 2-Polyprenylphenol => 2-Polyprenyl-6-hydroxyphenol. Reaction R08768. No gene is listed for this step.
(5) 2-Polyprenyl-6-hydroxyphenol => 2-Polyprenyl-6-methoxyphenol. 2-Polyprenyl-6-hydroxyphenol + S-Adenosyl-L-methionine <=> 2-Polyprenyl-6-methoxyphenol + S-Adenosyl-L-homocysteine (R08769, EC 2.1.1.222). Catalysed by 2-polyprenyl-6-hydroxyphenyl methylase / 3-demethylubiquinone-9 3-methyltransferase: ubiG (QA636_41840).
(6) 2-Polyprenyl-6-methoxyphenol => 2-Methoxy-6-all-trans-polyprenyl-1,4-benzoquinol. 2-Polyprenyl-6-methoxyphenol + Oxygen <=> 2-Methoxy-6-all-trans-polyprenyl-1,4-benzoquinol + H2O (R12658, EC 1.14.13.-). Catalysed by 2-octaprenyl-6-methoxyphenol hydroxylase: QA636_01255, QA636_22925.
(7) 2-Methoxy-6-all-trans-polyprenyl-1,4-benzoquinol => 5-Methoxy-2-methyl-3-(all-trans-polyprenyl)benzene-1,4-diol. S-Adenosyl-L-methionine + 2-Methoxy-6-all-trans-polyprenyl-1,4-benzoquinol <=> S-Adenosyl-L-homocysteine + 5-Methoxy-2-methyl-3-(all-trans-polyprenyl)benzene-1,4-diol (R09737, EC 2.1.1.201). Catalysed by demethylmenaquinone methyltransferase / 2-methoxy-6-polyprenyl-1,4-benzoquinol methylase: ubiE (QA636_00335).
(8) 5-Methoxy-2-methyl-3-(all-trans-polyprenyl)benzene-1,4-diol => 3-Demethylubiquinol. Reaction R12067. No gene is listed for this step.
(9) 3-Demethylubiquinol => Ubiquinol. S-Adenosyl-L-methionine + 3-Demethylubiquinol <=> S-Adenosyl-L-homocysteine + Ubiquinol (R12657, EC 2.1.1.64). Catalysed by 2-polyprenyl-6-hydroxyphenyl methylase / 3-demethylubiquinone-9 3-methyltransferase: ubiG.

Reaction sequence 20 (genes listed for only part of it)
(1) D-Erythrose 4-phosphate <=> 4-Phospho-D-erythronate. Reaction R01825. No gene is listed for this step.
(2) 4-Phospho-D-erythronate <=> 2-Oxo-3-hydroxy-4-phosphobutanoate. Reaction R04210. No gene is listed for this step.
(3) 2-Oxo-3-hydroxy-4-phosphobutanoate <=> O-Phospho-4-hydroxy-L-threonine. O-Phospho-4-hydroxy-L-threonine + 2-Oxoglutarate <=> 2-Oxo-3-hydroxy-4-phosphobutanoate + L-Glutamate (R05085, EC 2.6.1.52). Catalysed by phosphoserine aminotransferase: QA636_06835.
(4) O-Phospho-4-hydroxy-L-threonine => 2-Amino-3-oxo-4-phosphonooxybutyrate. O-Phospho-4-hydroxy-L-threonine + NAD+ <=> 2-Amino-3-oxo-4-phosphonooxybutyrate + NADH + H+ (R05681, EC 1.1.1.262). Catalysed by 4-hydroxythreonine-4-phosphate dehydrogenase: pdxA (QA636_24975).
(5) 2-Amino-3-oxo-4-phosphonooxybutyrate => 3-Amino-2-oxopropyl phosphate. 2-Amino-3-oxo-4-phosphonooxybutyrate <=> 3-Amino-2-oxopropyl phosphate + CO2 (R07406, EC 1.1.1.262). Catalysed by 4-hydroxythreonine-4-phosphate dehydrogenase: pdxA.
(6) 3-Amino-2-oxopropyl phosphate => Pyridoxine phosphate. 3-Amino-2-oxopropyl phosphate + 1-Deoxy-D-xylulose 5-phosphate <=> Pyridoxine phosphate + Orthophosphate + 2 H2O (R05838, EC 2.6.99.2). Catalysed by pyridoxine 5-phosphate synthase: QA636_20650.
(7) Pyridoxine phosphate => Pyridoxal phosphate. Pyridoxine phosphate + Oxygen <=> Hydrogen peroxide + Pyridoxal phosphate (R00278, EC 1.4.3.5). Catalysed by pyridoxamine 5'-phosphate oxidase: pdxH (QA636_32370).

Reaction sequence 21 (genes listed for only part of it)
(1) Tetrahydrofolate => 5,10-Methylenetetrahydrofolate. 5,10-Methylenetetrahydrofolate + Glycine + H2O <=> Tetrahydrofolate + L-Serine (R00945, EC 2.1.2.1). Catalysed by glycine hydroxymethyltransferase: glyA (QA636_20850), glyA (QA636_21825).
(2) 5,10-Methylenetetrahydrofolate <=> 5,10-Methenyltetrahydrofolate. 5,10-Methylenetetrahydrofolate + NADP+ <=> 5,10-Methenyltetrahydrofolate + NADPH (R01220, EC 1.5.1.5). Catalysed by methylenetetrahydrofolate dehydrogenase (NADP+) / methenyltetrahydrofolate cyclohydrolase: folD (QA636_01570), QA636_19700.
(3) 5,10-Methenyltetrahydrofolate <=> 10-Formyltetrahydrofolate. 5,10-Methenyltetrahydrofolate + H2O <=> 10-Formyltetrahydrofolate + H+ (R01655, EC 3.5.4.9). Catalysed by methylenetetrahydrofolate dehydrogenase (NADP+) / methenyltetrahydrofolate cyclohydrolase: folD, QA636_19700.
(4) 10-Formyltetrahydrofolate => Tetrahydrofolate. Reaction R00943. No gene is listed for this step.

Further reactions
* Demethylmenaquinol => Menaquinol. Demethylmenaquinol + S-Adenosyl-L-methionine <=> Menaquinol + S-Adenosyl-L-homocysteine (R09736, EC 2.1.1.163). Catalysed by demethylmenaquinone methyltransferase / 2-methoxy-6-polyprenyl-1,4-benzoquinol methylase: ubiE.
* Coproporphyrin III => Fe-coproporphyrin III. Fe-coproporphyrin III + 2 H+ <=> Coproporphyrin III + Fe2+ (R11329, EC 4.99.1.9). Catalysed by protoporphyrin/coproporphyrin ferrochelatase: hemH.
* Glycine => 5-Aminolevulinate. Succinyl-CoA + Glycine <=> 5-Aminolevulinate + CoA + CO2 (R00830, EC 2.3.1.37). Catalysed by 5-aminolevulinate synthase: hemA (QA636_04570), hemA (QA636_11680).
* Sirohydrochlorin => Siroheme. Siroheme + 2 H+ <=> Fe2+ + Sirohydrochlorin (R02864, EC 4.99.1.4). Catalysed by uroporphyrin-III C-methyltransferase / precorrin-2 dehydrogenase / sirohydrochlorin ferrochelatase: cysG.
* D-Glucose 1-phosphate => UDP-glucose. UTP + D-Glucose 1-phosphate <=> Diphosphate + UDP-glucose (R00289, EC 2.7.7.9). Catalysed by UTP--glucose-1-phosphate uridylyltransferase: galU (QA636_39200).
* UDP-glucose => UDP-glucuronate. UDP-glucose + H2O + 2 NAD+ <=> UDP-glucuronate + 2 NADH + 2 H+ (R00286, EC 1.1.1.22). Catalysed by UDPglucose 6-dehydrogenase: QA636_29635.
* L-Gulonate => L-Gulono-1,4-lactone. L-Gulono-1,4-lactone + H2O <=> L-Gulonate (R02933, EC 3.1.1.17). Catalysed by gluconolactonase: QA636_08750, QA636_09305, QA636_09735, QA636_30635, QA636_31255, QA636_31340.
* Thiamin monophosphate => Thiamine. Thiamin monophosphate + H2O <=> Thiamine + Orthophosphate (R02135, EC 3.1.3.1). Catalysed by alkaline phosphatase: QA636_01750.
* 3-Aminopropanal => beta-Alanine. 3-Aminopropanal + NAD+ + H2O <=> beta-Alanine + NADH + H+ (R00904, EC 1.2.1.3). Catalysed by aldehyde dehydrogenase (NAD+): QA636_31260, QA636_31330, QA636_32960, QA636_34970, QA636_37740.
* 8-Amino-7-(carboxyamino)nonanoate => Dethiobiotin. 8-Amino-7-(carboxyamino)nonanoate + ATP <=> Dethiobiotin + ADP + Orthophosphate (R12934, EC 6.3.3.3). Catalysed by dethiobiotin synthetase: QA636_35435, bioD.
* Chorismate => 4-Amino-4-deoxychorismate. Chorismate + L-Glutamine <=> 4-Amino-4-deoxychorismate + L-Glutamate (R01716, EC 2.6.1.85). Catalysed by para-aminobenzoate synthetase component II: QA636_35450; para-aminobenzoate synthetase component I: pabB (QA636_35445).
* Phylloquinone => Phylloquinol. Phylloquinone + NADH + H+ <=> Phylloquinol + NAD+ (R03816, EC 1.6.5.2). Catalysed by NAD(P)H dehydrogenase (quinone): QA636_32815; NAD(P)H dehydrogenase (quinone): wrbA (QA636_37515).
* Heme => Heme O. Heme + H2O + trans,trans-Farnesyl diphosphate <=> Heme O + Diphosphate (R07411, EC 2.5.1.141). Catalysed by heme o synthase: QA636_18555, QA636_39890.
* Heme O => Heme A. Heme O + H2O + 2 Acceptor <=> Heme A + 2 Reduced acceptor (R07412, EC 1.17.99.9). Catalysed by heme a synthase: QA636_21155.
* GTP => 7,8-Dihydroneopterin 3'-triphosphate. GTP + H2O <=> 7,8-Dihydroneopterin 3'-triphosphate + Formate (R00424, EC 3.5.4.16). Catalysed by GTP cyclohydrolase IA: folE.
* 7,8-Dihydroneopterin 3'-triphosphate => 6-Pyruvoyltetrahydropterin. 7,8-Dihydroneopterin 3'-triphosphate <=> 6-Pyruvoyltetrahydropterin + Triphosphate (R04286, EC 4.2.3.12). Catalysed by 6-pyruvoyltetrahydropterin/6-carboxytetrahydropterin synthase: QA636_09540.
* 4-Methyl-5-(2-phosphooxyethyl)thiazole + 4-Amino-5-hydroxymethyl-2-methylpyrimidine diphosphate => Thiamin monophosphate. 4-Amino-5-hydroxymethyl-2-methylpyrimidine diphosphate + 4-Methyl-5-(2-phosphooxyethyl)thiazole <=> Diphosphate + Thiamin monophosphate (R03223, EC 2.5.1.3). Catalysed by thiamine-phosphate pyrophosphorylase: thiE, QA636_38475.
* Menaquinone => Menaquinol. Menaquinone + H+ + NADH <=> Menaquinol + NAD+ (R02964, EC 1.6.5.2). Catalysed by NAD(P)H dehydrogenase (quinone): QA636_32815; NAD(P)H dehydrogenase (quinone): wrbA.
* NAD+ => NADP+. ATP + NAD+ <=> ADP + NADP+ (R00104, EC 2.7.1.23). Catalysed by NAD+ kinase: QA636_18510.
* 6-Hydroxymethyl-7,8-dihydropterin diphosphate => N-[(7,8-Dihydropterin-6-yl)methyl]-4-(beta-D-ribofuranosyl)aniline 5'-phosphate. 6-Hydroxymethyl-7,8-dihydropterin diphosphate + 4-(beta-D-Ribofuranosyl)aniline 5'-phosphate <=> N-[(7,8-Dihydropterin-6-yl)methyl]-4-(beta-D-ribofuranosyl)aniline 5'-phosphate + Diphosphate (R10339, EC 2.5.1.105). Catalysed by 7,8-dihydropterin-6-yl-methyl-4-(beta-D-ribofuranosyl)aminobenzene 5'-phosphate synthase: QA636_06655.
* Dihydrofolate <=> Folate. Dihydrofolate + NAD+ <=> Folate + NADH + H+ (R02235, EC 1.5.1.3). Catalysed by dihydrofolate reductase: QA636_13615.
* Folate => Tetrahydrofolate. Tetrahydrofolate + 2 NAD+ <=> Folate + 2 NADH + 2 H+ (R00937, EC 1.5.1.3). Catalysed by dihydrofolate reductase: QA636_13615.
* Tetrahydrofolate <=> THF-L-glutamate. ATP + Tetrahydrofolate + L-Glutamate <=> ADP + Orthophosphate + THF-L-glutamate (R00942, EC 6.3.2.17). Catalysed by dihydrofolate synthase / folylpolyglutamate synthase: QA636_00420.
* Folate => Tetrahydrofolate. Tetrahydrofolate + 2 NADP+ <=> Folate + 2 NADPH + 2 H+ (R00940, EC 1.5.1.3). Catalysed by dihydrofolate reductase: QA636_13615.
* Dihydrofolate <=> Folate. Dihydrofolate + NADP+ <=> Folate + NADPH + H+ (R02236, EC 1.5.1.3). Catalysed by dihydrofolate reductase: QA636_13615.
* UDP-glucuronate <=> UDP-D-galacturonate (R01385, EC 5.1.3.6). Catalysed by UDP-glucuronate 4-epimerase: QA636_29850.
* Thiamine => 5-(2-Hydroxyethyl)-4-methylthiazole + 4-Amino-5-hydroxymethyl-2-methylpyrimidine. Thiamine + H2O <=> 4-Amino-5-hydroxymethyl-2-methylpyrimidine + 5-(2-Hydroxyethyl)-4-methylthiazole + H+ (R02133, EC 3.5.99.2). Catalysed by thiaminase (transcriptional activator TenA): tenA (QA636_14000).
* 4-Amino-5-hydroxymethyl-2-methylpyrimidine => 4-Amino-2-methyl-5-(phosphooxymethyl)pyrimidine. ATP + 4-Amino-5-hydroxymethyl-2-methylpyrimidine <=> ADP + 4-Amino-2-methyl-5-(phosphooxymethyl)pyrimidine (R03471, EC 2.7.1.49). Catalysed by hydroxymethylpyrimidine/phosphomethylpyrimidine kinase: thiD.
* Enzyme N6-(dihydrolipoyl)lysine <=> Enzyme N6-(lipoyl)lysine. Enzyme N6-(dihydrolipoyl)lysine + NAD+ <=> Enzyme N6-(lipoyl)lysine + NADH + H+ (R07618, EC 1.8.1.4). Catalysed by dihydrolipoyl dehydrogenase: lpdA (QA636_02155), lpdA (QA636_22030).
* Pyridoxal <=> Pyridoxal phosphate. ATP + Pyridoxal <=> ADP + Pyridoxal phosphate (R00174, EC 2.7.1.35). Catalysed by pyridoxine kinase: pdxY (QA636_24445).
* L-Methionine => S-Adenosyl-L-methionine. Orthophosphate + Diphosphate + S-Adenosyl-L-methionine <=> ATP + L-Methionine + H2O (R00177, EC 2.5.1.6). Catalysed by S-adenosylmethionine synthetase: metK (QA636_16280).
* Nicotinamide => Nicotinate. Nicotinamide + H2O <=> Nicotinate + Ammonia (R01268, EC 3.5.1.19). Catalysed by nicotinamidase/pyrazinamidase: pncA (QA636_00875), pncA (QA636_32610).
* Nicotinate => Nicotinate D-ribonucleotide. Nicotinate D-ribonucleotide + Diphosphate + ADP + Orthophosphate <=> Nicotinate + 5-Phospho-alpha-D-ribose 1-diphosphate + ATP + H2O + H+ (R01724, EC 6.3.4.21). Catalysed by nicotinate phosphoribosyltransferase: pncB (QA636_31655).
* Cob(I)alamin => Cobamide coenzyme. ATP + Cob(I)alamin <=> Triphosphate + Cobamide coenzyme (R01492, EC 2.5.1.17). Catalysed by cob(I)alamin adenosyltransferase: QA636_05655; cob(I)alamin adenosyltransferase: cobO.
* Pyridoxine <=> Pyridoxine phosphate. ATP + Pyridoxine <=> ADP + Pyridoxine phosphate (R01909, EC 2.7.1.35). Catalysed by pyridoxine kinase: pdxY.
* 3-(4-Hydroxyphenyl)pyruvate => Homogentisate. 3-(4-Hydroxyphenyl)pyruvate + Oxygen <=> Homogentisate + CO2 (R02521, EC 1.13.11.27). Catalysed by 4-hydroxyphenylpyruvate dioxygenase: hppD (QA636_02695).
* L-Cysteine => [Enzyme]-S-sulfanylcysteine. [Enzyme]-cysteine + L-Cysteine <=> [Enzyme]-S-sulfanylcysteine + L-Alanine (R07460, EC 2.8.1.7). Catalysed by cysteine desulfurase: QA636_24005, nifS (QA636_36210).
* Reduced FMN => Dimethylbenzimidazole. Reduced FMN + Oxygen <=> Dimethylbenzimidazole + D-Erythrose 4-phosphate + H2O (R09083, EC 1.13.11.79). Catalysed by 5,6-dimethylbenzimidazole synthase: bluB (QA636_29050).
* 7,8-Dihydrobiopterin => Tetrahydrobiopterin. Tetrahydrobiopterin + NADP+ <=> 7,8-Dihydrobiopterin + NADPH + H+ (R11765, EC 1.5.1.3). Catalysed by dihydrofolate reductase: QA636_13615.
* THF-polyglutamate <=> THF-polyglutamate. ATP + THF-polyglutamate(n) + L-Glutamate <=> ADP + Orthophosphate + THF-polyglutamate(n+1) (R04241, EC 6.3.2.17). Catalysed by dihydrofolate synthase / folylpolyglutamate synthase: QA636_00420.

The pathway described above: Biosynthesis of cofactors - Bradyrhizobium brasilense CB627
KEGG pathway bbra01240

Modules complete in this genome
* Tetrahydrofolate biosynthesis, GTP => THF (M00126)
* Adenine ribonucleotide biosynthesis, IMP => ADP,ATP (M00049)
* Pyrimidine ribonucleotide biosynthesis, UMP => UDP/UTP,CDP/CTP (M00052)
* NAD biosynthesis, aspartate => quinolinate => NAD (M00115)
* Glutathione biosynthesis, glutamate => glutathione (M00118)
* Pantothenate biosynthesis, valine/L-aspartate => pantothenate (M00119)
* Coenzyme A biosynthesis, pantothenate => CoA (M00120)
* Cobalamin biosynthesis, cobyrinate a,c-diamide => cobalamin (M00122)
* Biotin biosynthesis, pimeloyl-ACP/CoA => biotin (M00123)
* Lipoic acid biosynthesis, plants and bacteria, octanoyl-ACP => dihydrolipoyl-E2/H (M00881)
* Molybdenum cofactor biosynthesis, GTP => molybdenum cofactor (M00880)
* Cobalamin biosynthesis, aerobic, uroporphyrinogen III => precorrin 2 => cobyrinate a,c-diamide (M00925)
